AGORA 1.03 Bacteroides pectinophilus ATCC 43243: Purine catabolism
Organism: Bacteroides pectinophilus ATCC 43243
10 reactions and 4 genes.

reaction | equation | compartment | EC | gene rule | PMID
5AIZCDC: 5aizc decarboxylase | 5-amino-1-(5-phospho-D-ribosyl)imidazole-4-carboxylate + H+ → 5-amino-1-(5-phospho-D-ribosyl)imidazole + CO2 | cytosol | - | 483218.5.peg.2209 | -
ALLTNRS: R06605 (unclear reaction, KEGG) | 5-Hydroxy-2-oxo-4-ureido-2,5-dihydro-1H-imidazole-5-carboxylate + H+ → (R)-Allantoin + CO2 | cytosol | - | - | -
ALLTNS: 2-oxo-4-hydroxy-4-carboxy-5-ureidoimidazoline decarboxylase | 5-Hydroxy-2-oxo-4-ureido-2,5-dihydro-1H-imidazole-5-carboxylate + H+ → Allantoin + CO2 | cytosol | - | - | -
RE3352C | 5-Hydroxyisourate + H2O ⇌ Allantoin + CO2 | cytosol | - | - | -
PUNP2: Purine-Nucleoside Phosphorylase (Deoxyadenosine) | 2-deoxyadenosine + phosphate ⇌ 2-Deoxy-D-ribose 1-phosphate + Adenine | cytosol | 2.4.2.1 | 483218.5.peg.2529 | -
PUNP4: Purine-Nucleoside Phosphorylase (Deoxyguanosine) | Deoxyguanosine + phosphate ⇌ 2-Deoxy-D-ribose 1-phosphate + Guanine | cytosol | 2.4.2.1, 2.4.2.4 | 483218.5.peg.2529 | -
PUNP6: Purine-Nucleoside Phosphorylase (Deoxyinosine) | Deoxyinosine + phosphate ⇌ 2-Deoxy-D-ribose 1-phosphate + Hypoxanthine | cytosol | 2.4.2.1, 2.4.2.4 | 483218.5.peg.2529 | -
PUNP5: Purine-Nucleoside Phosphorylase (Inosine) | Inosine + phosphate ⇌ Hypoxanthine + alpha-D-Ribose 1-phosphate | cytosol | 2.4.2.1, 2.4.2.15 | 483218.5.peg.2529 | -
PUNP3: Purine-Nucleoside Phosphorylase (Guanosine) | Guanosine + phosphate ⇌ Guanine + alpha-D-Ribose 1-phosphate | cytosol | 2.4.2.1, 2.4.2.15 | 483218.5.peg.2529 | -
XPPT: xanthine phosphoribosyltransferase | 5-Phospho-alpha-D-ribose 1-diphosphate + Xanthine → Diphosphate + Xanthosine 5-phosphate | cytosol | 2.4.2.22, 2.4.2.8 | 483218.5.peg.1618 or 483218.5.peg.466 | -

Genes: 483218.5.peg.2209, 483218.5.peg.2529, 483218.5.peg.1618, 483218.5.peg.466